AGORA 1.03 Odoribacter laneus YIT 12061: Glycerophospholipid metabolism
Organism: Odoribacter laneus YIT 12061
84 reactions and 15 genes.

1. 14-methyl-hexa-decanoyl-ACP[acyl-carrier-protein] transferase
   14-methyl-hexa-decanoyl-ACP + CoA ⇌ acyl carrier protein + fa12coa,Anteiso-C17:0 CoA Anteisoheptadecanoyl-CoA  (cytosol)
   Genes: g.27487.CDS.3204 or g.27487.CDS.2920

2. 2-methylbutanoyl-CoA[acyl-carrier-protein] transferase
   2-methylbutanoyl-CoA(4-) + acyl carrier protein ⇌ 2-methylbutanoyl-ACP,2-methylbutyryl-ACP + CoA  (cytosol)
   Genes: g.27487.CDS.2920 or g.27487.CDS.3204

3. 12-methyl-tetra-decanoyl-ACP[acyl-carrier-protein] transferase
   12-methyl-tetra-decanoyl-ACP + CoA ⇌ acyl carrier protein + fa4coa,Anteiso-C15:0 CoA Anteisopentadecanoyl-CoA  (cytosol)
   Genes: g.27487.CDS.3204 or g.27487.CDS.2920

4. 2-methylpropionyl-CoA[acyl-carrier-protein] transferase
   acyl carrier protein + isobutyryl-CoA(4-) ⇌ 2-methylpropionyl-ACP,isobutyryl-ACP + CoA  (cytosol)
   Genes: g.27487.CDS.3204 or g.27487.CDS.2920

5. 14-methyl-pentadecanoyl-ACP[acyl-carrier-protein] transferase
   14-methyl-pentadecanoyl-ACP + CoA ⇌ acyl carrier protein + fa6coa,Iso-C16:0 CoA Isohexadecanoyl-CoA  (cytosol)
   Genes: g.27487.CDS.2920 or g.27487.CDS.3204

6. 15-methyl-hexa-decanoyl-ACP[acyl-carrier-protein] transferase
   15-methyl-hexa-decanoyl-ACP + CoA ⇌ acyl carrier protein + fa11coa, Iso-C17:0 CoA Isoheptadecanoyl-CoA  (cytosol)
   Genes: g.27487.CDS.3204 or g.27487.CDS.2920

7. 13-methyl-tetra-decanoyl-ACP[acyl-carrier-protein] transferase
   13-methyl-tetra-decanoyl-ACP + CoA ⇌ acyl carrier protein + fa3coa,Iso-C15:0 CoA Isopentadecanoyl-CoA  (cytosol)
   Genes: g.27487.CDS.3204 or g.27487.CDS.2920

8. 12-methyl-tridecanoyl-ACP[acyl-carrier-protein] transferase
   12-methyl-tridecanoyl-ACP + CoA ⇌ acyl carrier protein + fa1coa,Iso-C14:0 CoA Isotetradecanoyl-CoA  (cytosol)
   Genes: g.27487.CDS.2920 or g.27487.CDS.3204

9. 3-methylbutanoyl-CoA[acyl-carrier-protein] transferase
   acyl carrier protein + Isovaleryl-CoA ⇌ 3-methylbutanoyl-ACP,isovaleryl-ACP + CoA  (cytosol)
   Genes: g.27487.CDS.2920 or g.27487.CDS.3204

10. hexadecanoyl-ACP[acyl-carrier-protein] transferase
   CoA + Palmitoyl-ACP (n-C16:0ACP) ⇌ acyl carrier protein + Palmitoyl-CoA (n-C16:0CoA)  (cytosol)
   Genes: g.27487.CDS.2920 or g.27487.CDS.3204

11. stearyl-ACP[acyl-carrier-protein] transferase
   CoA + Octadecanoyl-ACP (n-C18:0ACP) ⇌ acyl carrier protein + Stearoyl-CoA (n-C18:0CoA)  (cytosol)
   Genes: g.27487.CDS.3204 or g.27487.CDS.2920

12. tetradecanoyl-ACP[acyl-carrier-protein] transferase
   CoA + Myristoyl-ACP (n-C14:0ACP) ⇌ acyl carrier protein + Tetradecanoyl-CoA (n-C14:0CoA)  (cytosol)
   Genes: g.27487.CDS.2920 or g.27487.CDS.3204

13. isoheptadecanoyl-1-acylglycerol-3-phosphate O-acyltransferase
   1-isoheptadecanoyl-sn-glycerol 3-phosphate (15-methyl-hexadecanoyl, iso-C17) + fa11coa, Iso-C17:0 CoA Isoheptadecanoyl-CoA → CoA + 1,2-diisoheptadecanoyl-sn-glycerol 3-phosphate (15-methyl-hexadecanoyl, iso-C17)  (cytosol)
   Genes: unknown gene

14. isoheptadecanoyl-phosphatidate cytidylyltransferase
   CTP + H+ + 1,2-diisoheptadecanoyl-sn-glycerol 3-phosphate (15-methyl-hexadecanoyl, iso-C17) → CDP-1,2-diisoheptadecanoylglycerol (15-methyl-hexadecanoyl, iso-C17) + Diphosphate  (cytosol)
   Genes: g.27487.CDS.1013

15. isoheptadecanoyl-CDPdiacylglycerolsn-glycerol-3-phosphate 3-phosphatidyltransferase
   CDP-1,2-diisoheptadecanoylglycerol (15-methyl-hexadecanoyl, iso-C17) + Glycerol 3-phosphate → CMP + H+ + Phosphatidylglycerophosphate (15-methyl-hexadecanoyl, iso-C17)  (cytosol)
   Genes: unknown gene

16. isoheptadecanoyl-Phosphatidylglycerophosphate phosphohydrolase
   H2O + Phosphatidylglycerophosphate (15-methyl-hexadecanoyl, iso-C17) → Phosphatidylglycerol (15-methyl-hexadecanoyl, iso-C17) + phosphate  (cytosol)
   Genes: unknown gene

17. isoheptadecanoyl-cardiolipin synthase
   2 Phosphatidylglycerol (15-methyl-hexadecanoyl, iso-C17) ⇌ cardiolipin (15-methyl-hexadecanoyl, iso-C17) + Glycerol  (cytosol)
   Genes: g.27487.CDS.3194

18. myristoyl-cardiolipin synthase
   2 Phosphatidylglycerol (ditetradecanoyl, n-C14:0) ⇌ cardiolipin (tetratetradecanoyl, n-C14:0) + Glycerol  (cytosol)
   Genes: g.27487.CDS.3194

19. palmitoyl-cardiolipin synthase
   2 Phosphatidylglycerol (dihexadecanoyl, n-C16:0) ⇌ cardiolipin (tetrahexadecanoyl, n-C16:0) + Glycerol  (cytosol)
   Genes: g.27487.CDS.3194

20. stearoyl-cardiolipin synthase
   2 Phosphatidylglycerol (dioctadecanoyl, n-C18:0) ⇌ cardiolipin (tetraoctadecanoyl, n-C18:0) + Glycerol  (cytosol)
   Genes: g.27487.CDS.3194

21. anteisopentadecanoyl-cardiolipin synthase
   2 Phosphatidylglycerol (12-methyl-tetradecanoyl, anteiso-C15) ⇌ cardiolipin (12-methyl-tetradecanoyl, anteiso-C15) + Glycerol  (cytosol)
   Genes: g.27487.CDS.3194

22. anteisoheptadecanoyl-cardiolipin synthase
   2 Phosphatidylglycerol (14-methyl-hexadecanoyl, anteiso-C17) ⇌ cardiolipin (14-methyl-hexadecanoyl, anteiso-C17) + Glycerol  (cytosol)
   Genes: g.27487.CDS.3194

23. isotetradecanoyl-cardiolipin synthase
   2 Phosphatidylglycerol (12-methyltridecanoyl, iso-C14) ⇌ cardiolipin (12-methyl-tridecanoyl, iso-C14) + Glycerol  (cytosol)
   Genes: g.27487.CDS.3194

24. isopentadecanoyl-cardiolipin synthase
   2 Phosphatidylglycerol (13-methyltetradecanoyl, iso-C15) ⇌ cardiolipin (13-methyl-tetradecanoyl, iso-C15) + Glycerol  (cytosol)
   Genes: g.27487.CDS.3194

25. isohexadecanoyl-cardiolipin synthase
   2 Phosphatidylglycerol (14-methylpentadecanoyl, iso-C16) ⇌ cardiolipin (14-methyl-pentadecanoyl, iso-C16) + Glycerol  (cytosol)
   Genes: g.27487.CDS.3194

26. Glycerol Kinase, EC 2.7.1.30
   ATP + Glycerol → ADP + Glycerol 3-phosphate + H+  (cytosol)
   Genes: g.27487.CDS.3045

27. glycerol-3-phosphate acyltransferase (C18:0), EC 2.3.1.15
   Glycerol 3-phosphate + Octadecanoyl-ACP (n-C18:0ACP) → 1-octadecanoyl-sn-glycerol 3-phosphate + acyl carrier protein  (cytosol)

28. 1-octadecanoyl-sn-glycerol 3-phosphate O-acyltransferase (n-C18:0), EC 2.3.1.51
   1-octadecanoyl-sn-glycerol 3-phosphate + Octadecanoyl-ACP (n-C18:0ACP) → acyl carrier protein + 1,2-dioctadecanoyl-sn-glycerol 3-phosphate  (cytosol)

29. CDP-diacylglycerol synthetase (n-C18:0), EC 2.7.7.41
   CTP + H+ + 1,2-dioctadecanoyl-sn-glycerol 3-phosphate → CDP-1,2-dioctadecanoylglycerol + Diphosphate  (cytosol)
   Genes: g.27487.CDS.1013

30. Phosphatidylglycerol synthase (n-C18:0), EC 2.7.8.5
   CDP-1,2-dioctadecanoylglycerol + Glycerol 3-phosphate → CMP + H+ + Phosphatidylglycerophosphate (dioctadecanoyl, n-C18:0)  (cytosol)

31. phosphatidylglycerol phosphate phosphatase (n-C18:0), EC 3.1.3.27
   H2O + Phosphatidylglycerophosphate (dioctadecanoyl, n-C18:0) → Phosphatidylglycerol (dioctadecanoyl, n-C18:0) + phosphate  (cytosol)

32. Phosphatidylserine syntase (n-C18:0), EC 2.7.8.8
   CDP-1,2-dioctadecanoylglycerol + L-serine → CMP + H+ + phosphatidylserine (dioctadecanoyl, n-C18:0)  (cytosol)
   Genes: g.27487.CDS.2865

33. Phosphatidylserine decarboxylase (n-C18:0), EC 4.1.1.65
   H+ + phosphatidylserine (dioctadecanoyl, n-C18:0) → CO2 + phosphatidylethanolamine (dioctadecanoyl, n-C18:0)  (cytosol)
   Genes: g.27487.CDS.1928

34. anteisoheptadecanoyl-glycerol-3-phosphate O-acyltransferase
   fa12coa,Anteiso-C17:0 CoA Anteisoheptadecanoyl-CoA + Glycerol 3-phosphate → 1-anteisoheptadecanoyl-sn-glycerol 3-phosphate (14-methyl-hexadecanoyl, anteiso-C17) + CoA  (cytosol)
   Genes: unknown gene

35. anteisoheptadecanoyl-1-acylglycerol-3-phosphate O-acyltransferase
   1-anteisoheptadecanoyl-sn-glycerol 3-phosphate (14-methyl-hexadecanoyl, anteiso-C17) + fa12coa,Anteiso-C17:0 CoA Anteisoheptadecanoyl-CoA → CoA + 1,2-dianteisoheptadecanoyl-sn-glycerol 3-phosphate (14-methyl-hexadecanoyl, anteiso-C17)  (cytosol)
   Genes: unknown gene

36. anteisoheptadecanoyl-phosphatidate cytidylyltransferase
   CTP + H+ + 1,2-dianteisoheptadecanoyl-sn-glycerol 3-phosphate (14-methyl-hexadecanoyl, anteiso-C17) → CDP-1,2-dianteisoheptadecanoylglycerol (14-methyl-hexadecanoyl, anteiso-C17) + Diphosphate  (cytosol)
   Genes: g.27487.CDS.1013

37. anteisoheptadecanoyl-CDPdiacylglycerolsn-glycerol-3-phosphate 3-phosphatidyltransferase
   CDP-1,2-dianteisoheptadecanoylglycerol (14-methyl-hexadecanoyl, anteiso-C17) + Glycerol 3-phosphate → CMP + H+ + Phosphatidylglycerophosphate (14-methyl-hexadecanoyl, anteiso-C17)  (cytosol)
   Genes: unknown gene

38. anteisoheptadecanoyl-Phosphatidylglycerophosphate phosphohydrolase
   H2O + Phosphatidylglycerophosphate (14-methyl-hexadecanoyl, anteiso-C17) → Phosphatidylglycerol (14-methyl-hexadecanoyl, anteiso-C17) + phosphate  (cytosol)
   Genes: unknown gene

39. anteisoheptadecanoyl-CDPdiacylglycerol-serine O-phosphatidyltransferase
   CDP-1,2-dianteisoheptadecanoylglycerol (14-methyl-hexadecanoyl, anteiso-C17) + L-serine → CMP + H+ + Phosphatidylserine (14-methyl-hexadecanoyl, anteiso-C17)  (cytosol)
   Genes: g.27487.CDS.2865

40. anteisoheptadecanoyl-phosphatidylserine decarboxylase
   H+ + Phosphatidylserine (14-methyl-hexadecanoyl, anteiso-C17) → CO2 + Phosphatidylethanolamine (14-methyl-hexadecanoyl, anteiso-C17)  (cytosol)
   Genes: g.27487.CDS.1928

41. isoheptadecanoyl-glycerol-3-phosphate O-acyltransferase
   Glycerol 3-phosphate + fa11coa, Iso-C17:0 CoA Isoheptadecanoyl-CoA → 1-isoheptadecanoyl-sn-glycerol 3-phosphate (15-methyl-hexadecanoyl, iso-C17) + CoA  (cytosol)
   Genes: unknown gene

42. Glycerol-3-Phosphate Dehydrogenase (NAD), EC 1.1.1.8, 1.1.1.94
   Glycerol 3-phosphate + NAD+ ⇌ Dihydroxyacetone phosphate + H+ + NADH  (cytosol)
   Genes: g.27487.CDS.1031 or g.27487.CDS.1031

43. Alkaline Phosphatase, EC 3.1.3, 3.1.3.1, 3.1.3.2
   Dihydroxyacetone phosphate + H2O → glycerone + phosphate  (cytosol)
   Genes: g.27487.CDS.2247 or g.27487.CDS.318 or g.27487.CDS.1696

44. glycerol-3-phosphate dehydrogenase (NADP), EC 1.1.1.94
   Glycerol 3-phosphate + NADP+ ⇌ Dihydroxyacetone phosphate + H+ + NADPH  (cytosol)
   Genes: g.27487.CDS.1031 or g.27487.CDS.1031

45. glycerol-3-phosphate dehydrogenase (ubiquinone-8)
   Glycerol 3-phosphate + Ubiquinone-8 → Dihydroxyacetone phosphate + Ubiquinol-8  (cytosol)
   Genes: unknown gene and g.27487.CDS.3250

46. glycerol-3-phosphate dehydrogenase (menaquinone-8)
   Glycerol 3-phosphate + Menaquinone 8 → Dihydroxyacetone phosphate + Menaquinol 8  (cytosol)
   Genes: g.27487.CDS.3250 and unknown gene

47. glycerol-3-phosphate dehydrogenase (demethylmenaquinone-8), EC 1.1.99.5
   2-Demethylmenaquinone 8 + Glycerol 3-phosphate → 2-Demethylmenaquinol 8 + Dihydroxyacetone phosphate  (cytosol)
   Genes: g.27487.CDS.3250 and unknown gene

48. glycerol 3 phosphate dehydrogenase FAD irreversible
   FAD + Glycerol 3-phosphate → Dihydroxyacetone phosphate + FADH2  (cytosol)
   Genes: g.27487.CDS.3250 or g.27487.CDS.3238

49. isoheptadecanoyl-CDPdiacylglycerol-serine O-phosphatidyltransferase
   CDP-1,2-diisoheptadecanoylglycerol (15-methyl-hexadecanoyl, iso-C17) + L-serine → CMP + H+ + Phosphatidylserine (15-methyl-hexadecanoyl, iso-C17)  (cytosol)
   Genes: g.27487.CDS.2865

50. isoheptadecanoyl-phosphatidylserine decarboxylase
   H+ + Phosphatidylserine (15-methyl-hexadecanoyl, iso-C17) → CO2 + Phosphatidylethanolamine (15-methyl-hexadecanoyl, iso-C17)  (cytosol)
   Genes: g.27487.CDS.1928

51. CDP-diacylglycerol synthetase (n-C12:0), EC 2.7.7.41
   CTP + H+ + 1,2-didodecanoyl-sn-glycerol 3-phosphate → CDP-1,2-didodecanoylglycerol + Diphosphate  (cytosol)
   Genes: g.27487.CDS.1013

52. Phosphatidylserine syntase (n-C12:0), EC 2.7.8.8
   CDP-1,2-didodecanoylglycerol + L-serine → CMP + H+ + phosphatidylserine (didodecanoyl, n-C12:0)  (cytosol)
   Genes: g.27487.CDS.2865

53. Phosphatidylserine decarboxylase (n-C12:0), EC 4.1.1.65
   H+ + phosphatidylserine (didodecanoyl, n-C12:0) → CO2 + phosphatidylethanolamine (didodecanoyl, n-C12:0)  (cytosol)
   Genes: g.27487.CDS.1928

54. CDP-diacylglycerol synthetase (n-C14:0), EC 2.7.7.41
   CTP + H+ + 1,2-ditetradecanoyl-sn-glycerol 3-phosphate → CDP-1,2-ditetradecanoylglycerol + Diphosphate  (cytosol)
   Genes: g.27487.CDS.1013

55. Phosphatidylserine syntase (n-C14:0)
   CDP-1,2-ditetradecanoylglycerol + L-serine → CMP + H+ + phosphatidylserine (ditetradecanoyl, n-C14:0)  (cytosol)
   Genes: g.27487.CDS.2865

56. Phosphatidylserine decarboxylase (n-C14:0)
   H+ + phosphatidylserine (ditetradecanoyl, n-C14:0) → CO2 + phosphatidylethanolamine (ditetradecanoyl, n-C14:0)  (cytosol)
   Genes: g.27487.CDS.1928

57. CDP-diacylglycerol synthetase (n-C14:1), EC 2.7.7.41
   CTP + H+ + 1,2-ditetradec-7-enoyl-sn-glycerol 3-phosphate → CDP-1,2-ditetradec-7-enoylglycerol + Diphosphate  (cytosol)
   Genes: g.27487.CDS.1013

58. Phosphatidylserine syntase (n-C14:1)
   CDP-1,2-ditetradec-7-enoylglycerol + L-serine → CMP + H+ + phosphatidylserine (ditetradec-7-enoyl, n-C14:1)  (cytosol)
   Genes: g.27487.CDS.2865

59. Phosphatidylserine decarboxylase (n-C14:1)
   H+ + phosphatidylserine (ditetradec-7-enoyl, n-C14:1) → CO2 + phosphatidylethanolamine (ditetradec-7-enoyl, n-C14:1)  (cytosol)
   Genes: g.27487.CDS.1928

60. CDP-diacylglycerol synthetase (n-C16:0), EC 2.7.7.41
   CTP + H+ + 1,2-dihexadecanoyl-sn-glycerol 3-phosphate → CDP-1,2-dihexadecanoylglycerol + Diphosphate  (cytosol)
   Genes: g.27487.CDS.1013

61. Phosphatidylserine syntase (n-C16:0), EC 2.7.8.8
   CDP-1,2-dihexadecanoylglycerol + L-serine → CMP + H+ + phosphatidylserine (dihexadecanoyl, n-C16:0)  (cytosol)
   Genes: g.27487.CDS.2865

62. Phosphatidylserine decarboxylase (n-C16:0), EC 4.1.1.65
   H+ + phosphatidylserine (dihexadecanoyl, n-C16:0) → CO2 + phosphatidylethanolamine (dihexadecanoyl, n-C16:0)  (cytosol)
   Genes: g.27487.CDS.1928

63. CDP-diacylglycerol synthetase (n-C16:1), EC 2.7.7.41
   CTP + H+ + 1,2-dihexadec-9-enoyl-sn-glycerol 3-phosphate → CDP-1,2-dihexadec-9-enoylglycerol + Diphosphate  (cytosol)
   Genes: g.27487.CDS.1013

64. Phosphatidylserine syntase (n-C16:1), EC 2.7.8.8
   CDP-1,2-dihexadec-9-enoylglycerol + L-serine → CMP + H+ + phosphatidylserine (dihexadec-9-enoyl, n-C16:1)  (cytosol)
   Genes: g.27487.CDS.2865

65. Phosphatidylserine decarboxylase (n-C16:1), EC 4.1.1.65
   H+ + phosphatidylserine (dihexadec-9-enoyl, n-C16:1) → CO2 + phosphatidylethanolamine (dihexadec-9enoyl, n-C16:1)  (cytosol)
   Genes: g.27487.CDS.1928

66. CDP-diacylglycerol synthetase (n-C18:1), EC 2.7.7.41
   CTP + H+ + 1,2-dioctadec-11-enoyl-sn-glycerol 3-phosphate → CDP-1,2-dioctadec-11-enoylglycerol + Diphosphate  (cytosol)
   Genes: g.27487.CDS.1013

67. Phosphatidylserine syntase (n-C18:1), EC 2.7.8.8
   CDP-1,2-dioctadec-11-enoylglycerol + L-serine → CMP + H+ + phosphatidylserine (dioctadec-11-enoyl, n-C18:1)  (cytosol)
   Genes: g.27487.CDS.2865

68. Phosphatidylserine decarboxylase (n-C18:1), EC 4.1.1.65
   H+ + phosphatidylserine (dioctadec-11-enoyl, n-C18:1) → CO2 + phosphatidylethanolamine (dioctadec-11-enoyl, n-C18:1)  (cytosol)
   Genes: g.27487.CDS.1928

69. anteisopentadecanoyl-phosphatidate cytidylyltransferase
   CTP + H+ + 1,2-dianteisopentadecanoyl-sn-glycerol 3-phosphate (12-methyl-tetradecanoyl, anteiso-C15) → CDP-1,2-dianteisopentadecanoylglycerol (12-methyl-tetradecanoyl, anteiso-C15) + Diphosphate  (cytosol)
   Genes: g.27487.CDS.1013

70. anteisopentadecanoyl-CDPdiacylglycerol-serine O-phosphatidyltransferase
   CDP-1,2-dianteisopentadecanoylglycerol (12-methyl-tetradecanoyl, anteiso-C15) + L-serine → CMP + H+ + Phosphatidylserine (12-methyl-tetradecanoyl, anteiso-C15)  (cytosol)
   Genes: g.27487.CDS.2865

71. anteisopentadecanoyl-phosphatidylserine decarboxylase
   H+ + Phosphatidylserine (12-methyl-tetradecanoyl, anteiso-C15) → CO2 + Phosphatidylethanolamine (12-methyl-tetradecanoyl, anteiso-C15)  (cytosol)
   Genes: g.27487.CDS.1928

72. isotetradecanoyl-phosphatidate cytidylyltransferase
   CTP + H+ + 1,2-diisotetradecanoyl-sn-glycerol 3-phosphate (12-methyl-tridecanoyl, iso-C14) → CDP-1,2-diisotetradecanoylglycerol (12-methyl-tridecanoyl, iso-C14) + Diphosphate  (cytosol)
   Genes: g.27487.CDS.1013

73. isotetradecanoyl-CDPdiacylglycerol-serine O-phosphatidyltransferase
   CDP-1,2-diisotetradecanoylglycerol (12-methyl-tridecanoyl, iso-C14) + L-serine → CMP + H+ + Phosphatidylserine (12-methyl-tridecanoyl, iso-C14)  (cytosol)
   Genes: g.27487.CDS.2865

74. isotetradecanoyl-phosphatidylserine decarboxylase
   H+ + Phosphatidylserine (12-methyl-tridecanoyl, iso-C14) → CO2 + Phosphatidylethanolamine (12-methyl-tridecanoyl, iso-C14)  (cytosol)
   Genes: g.27487.CDS.1928

75. isopentadecanoyl-phosphatidate cytidylyltransferase
   CTP + H+ + 1,2-diisopentadecanoyl-sn-glycerol 3-phosphate (13-methyl-tetradecanoyl, iso-C15) → CDP-1,2-diisopentadecanoylglycerol (13-methyl-tetradecanoyl, iso-C15) + Diphosphate  (cytosol)
   Genes: g.27487.CDS.1013

76. isopentadecanoyl-CDPdiacylglycerol-serine O-phosphatidyltransferase
   CDP-1,2-diisopentadecanoylglycerol (13-methyl-tetradecanoyl, iso-C15) + L-serine → CMP + H+ + Phosphatidylserine (13-methyl-tetradecanoyl, iso-C15)  (cytosol)
   Genes: g.27487.CDS.2865

77. isopentadecanoyl-phosphatidylserine decarboxylase
   H+ + Phosphatidylserine (13-methyl-tetradecanoyl, iso-C15) → CO2 + Phosphatidylethanolamine (13-methyl-tetradecanoyl, iso-C15)  (cytosol)
   Genes: g.27487.CDS.1928

78. isohexadecanoyl-phosphatidate cytidylyltransferase
   CTP + H+ + 1,2-diisohexadecanoyl-sn-glycerol 3-phosphate (14-methyl-pentadecanoyl, iso-C16) → CDP-1,2-diisohexadecanoylglycerol (14-methyl-pentadecanoyl, iso-C16) + Diphosphate  (cytosol)
   Genes: g.27487.CDS.1013

79. isohexadecanoyl-CDPdiacylglycerol-serine O-phosphatidyltransferase
   CDP-1,2-diisohexadecanoylglycerol (14-methyl-pentadecanoyl, iso-C16) + L-serine → CMP + H+ + Phosphatidylserine (14-methyl-pentadecanoyl, iso-C16)  (cytosol)
   Genes: g.27487.CDS.2865

80. isohexadecanoyl-phosphatidylserine decarboxylase
   H+ + Phosphatidylserine (14-methyl-pentadecanoyl, iso-C16) → CO2 + Phosphatidylethanolamine (14-methyl-pentadecanoyl, iso-C16)  (cytosol)
   Genes: g.27487.CDS.1928

81. Glycerophosphodiester Phosphodiesterase (Glycerophosphocholine), EC 3.1.4.2, 3.1.4.46
   sn-Glycero-3-phosphocholine + H2O → Choline + Glycerol 3-phosphate + H+  (cytosol)
   Genes: g.27487.CDS.2397

82. Glycerophosphodiester phosphodiesterase (Glycerophosphoethanolamine), EC 3.1.4.2, 3.1.4.46
   sn-Glycero-3-phosphoethanolamine + H2O → Ethanolamine + Glycerol 3-phosphate + H+  (cytosol)
   Genes: g.27487.CDS.2397

83. Glycerophosphodiester phosphodiesterase (Glycerophosphoglycerol), EC 3.1.4.46
   Glycerophosphoglycerol + H2O → Glycerol 3-phosphate + Glycerol + H+  (cytosol)
   Genes: g.27487.CDS.2397

84. Phosphoethanolamine Cytidyltransferase, EC 2.7.7.14
   CTP + O-phosphonatoethanaminium(1-) + H+ → CDP-ethanolamine(1-) + Diphosphate  (cytosol)
   Genes: g.27487.CDS.2258

Genes: g.27487.CDS.2920, g.27487.CDS.3204, g.27487.CDS.2247, g.27487.CDS.318, g.27487.CDS.1696, g.27487.CDS.3194, g.27487.CDS.1013, g.27487.CDS.1031, g.27487.CDS.3250, g.27487.CDS.3238, g.27487.CDS.3045, g.27487.CDS.2397, g.27487.CDS.2258, g.27487.CDS.1928, g.27487.CDS.2865